ic_1306 (pascalaldo/bigg_models_data): Purine and Pyrimidine Biosynthesis
Organism: an organism or community that the file does not name
25 reactions and 22 genes.
The model file names no subsystems; reactions are grouped by the subsystem or pathway that their identifiers have in BiGG, VMH, KEGG or MetaCyc, so a group may be only a fragment of its pathway.

1. phosphoribosylaminoimidazole carboxylase (mutase rxn) (AIRC3), EC 5.4.99.18
   5-amino-1-(5-phospho-D-ribosyl)imidazole-4-carboxylate ⇌ 5-phosphoribosyl-5-carboxyaminoimidazole  (cytosol)
   Genes: c0637

2. aspartate carbamoyltransferase (ASPCT), EC 2.1.3.2
   L-Aspartate + Carbamoyl phosphate → N-Carbamoyl-L-aspartate + H+ + Phosphate  (cytosol)
   Genes: (c5344 and c5345) or c5345

3. dihydroorotase (DHORTS), EC 3.5.2.3
   (S)-Dihydroorotate + H2O ⇌ N-Carbamoyl-L-aspartate + H+  (cytosol)
   Genes: c1329

4. CTP synthase (glutamine) (CTPS2), EC 6.3.4.2
   ATP + L-Glutamine + H2O + UTP → ADP + CTP + L-Glutamate + 2 H+ + Phosphate  (cytosol)
   Genes: c3345

5. dihydoorotic acid dehydrogenase (quinone8) (DHORD2)
   (S)-Dihydroorotate + Ubiquinone-8 → Orotate + Ubiquinol-8  (cytosol)
   Genes: c1081

6. orotate phosphoribosyltransferase (ORPT), EC 2.4.2.10
   Orotidine 5'-phosphate + Diphosphate ⇌ Orotate + 5-Phospho-alpha-D-ribose 1-diphosphate  (cytosol)
   Genes: c4466

7. glutamine phosphoribosyldiphosphate amidotransferase (GLUPRT), EC 2.4.2.14
   L-Glutamine + H2O + 5-Phospho-alpha-D-ribose 1-diphosphate → L-Glutamate + Diphosphate + 5-Phospho-beta-D-ribosylamine  (cytosol)
   Genes: c2856

8. phosphoribosylglycinamide synthase (PRAGSr), EC 6.3.4.13
   ATP + Glycine + 5-Phospho-beta-D-ribosylamine ⇌ ADP + N1-(5-Phospho-D-ribosyl)glycinamide + H+ + Phosphate  (cytosol)
   Genes: c4963

9. phosphoribosylglycinamide formyltransferase (GARFT), EC 2.1.2.2
   10-Formyltetrahydrofolate + N1-(5-Phospho-D-ribosyl)glycinamide ⇌ N2-Formyl-N1-(5-phospho-D-ribosyl)glycinamide + H+ + 5,6,7,8-Tetrahydrofolate  (cytosol)
   Genes: c3018

10. phosphoribosylformylglycinamidine synthase (PRFGS), EC 6.3.5.3
   ATP + N2-Formyl-N1-(5-phospho-D-ribosyl)glycinamide + L-Glutamine + H2O → ADP + 2-(Formamido)-N1-(5-phospho-D-ribosyl)acetamidine + L-Glutamate + H+ + Phosphate  (cytosol)
   Genes: c3080

11. phosphoribosylaminoimidazole synthase (PRAIS), EC 6.3.3.1
   ATP + 2-(Formamido)-N1-(5-phospho-D-ribosyl)acetamidine → ADP + 5-amino-1-(5-phospho-D-ribosyl)imidazole + 2 H+ + Phosphate  (cytosol)
   Genes: c3017

12. phosphoribosylaminoimidazole carboxylase (AIRC2), EC 6.3.4.18
   5-amino-1-(5-phospho-D-ribosyl)imidazole + ATP + Bicarbonate → 5-phosphoribosyl-5-carboxyaminoimidazole + ADP + H+ + Phosphate  (cytosol)
   Genes: c0636

13. phosphoribosylaminoimidazolecarboxamide formyltransferase (AICART), EC 2.1.2.3
   10-Formyltetrahydrofolate + 5-Amino-1-(5-Phospho-D-ribosyl)imidazole-4-carboxamide ⇌ 5-Formamido-1-(5-phospho-D-ribosyl)imidazole-4-carboxamide + 5,6,7,8-Tetrahydrofolate  (cytosol)
   Genes: c4964

14. IMP cyclohydrolase (IMPC), EC 2.1.2.3, 3.5.4.10
   H2O + IMP ⇌ 5-Formamido-1-(5-phospho-D-ribosyl)imidazole-4-carboxamide  (cytosol)
   Genes: c4964

15. GAR transformylase-T (GART), EC 2.1.2, 2.1.2.-
   ATP + Formate + N1-(5-Phospho-D-ribosyl)glycinamide → ADP + N2-Formyl-N1-(5-phospho-D-ribosyl)glycinamide + H+ + Phosphate  (cytosol)
   Genes: purT

16. dihydroorotic acid (menaquinone-8) (DHORD5)
   (S)-Dihydroorotate + Menaquinone 8 → Menaquinol 8 + Orotate  (cytosol)
   Genes: c1081

17. orotidine-5'-phosphate decarboxylase (OMPDC), EC 4.1.1.23
   H+ + Orotidine 5'-phosphate → CO2 + UMP  (cytosol)
   Genes: c1750

18. phosphoribosylaminoimidazolesuccinocarboxamide synthase (PRASCSi), EC 6.3.2.6
   5-amino-1-(5-phospho-D-ribosyl)imidazole-4-carboxylate + L-Aspartate + ATP → (S)-2-[5-Amino-1-(5-phospho-D-ribosyl)imidazole-4-carboxamido]succinate + ADP + H+ + Phosphate  (cytosol)
   Genes: c3004

19. adenylosuccinate lyase (ADSL2r), EC 4.3.2.2
   (S)-2-[5-Amino-1-(5-phospho-D-ribosyl)imidazole-4-carboxamido]succinate ⇌ 5-Amino-1-(5-Phospho-D-ribosyl)imidazole-4-carboxamide + Fumarate  (cytosol)
   Genes: c1510

20. adenylsuccinate lyase (ADSL1r), EC 4.3.2.2
   N6-(1,2-Dicarboxyethyl)-AMP ⇌ AMP + Fumarate  (cytosol)
   Genes: c1510

21. Fumarate dependent DHORD (DHORDfum), EC 1.3.98.1
   (S)-Dihydroorotate + Fumarate → Orotate + Succinate  (cytosol)

22. adenylosuccinate synthase (ADSS), EC 6.3.4.4
   L-Aspartate + GTP + IMP → N6-(1,2-Dicarboxyethyl)-AMP + GDP + 2 H+ + Phosphate  (cytosol)
   Genes: c5261

23. GMP reductase (GMPR), EC 1.7.1.7
   GMP + 2 H+ + NADPH → IMP + NADP+ + Ammonium  (cytosol)
   Genes: c0124

24. IMP dehydrogenase (IMPD), EC 1.1.1.205
   H2O + IMP + NAD+ → H+ + NADH + Xanthosine 5'-phosphate  (cytosol)
   Genes: c3027

25. GMP synthase (GMPS2), EC 6.3.5.2
   ATP + L-Glutamine + H2O + Xanthosine 5'-phosphate → AMP + L-Glutamate + GMP + 2 H+ + Diphosphate  (cytosol)
   Genes: c3026

Genes: c1510, c5261, c4964, c0636, c0637, c5344, c5345, c3345, c1081, c1329, c3018, purT, c2856, c0124, c3026, c3027, c1750, c4466, c4963, c3017, c3004, c3080